# Fatty acid biosynthesis - Staphylococcus aureus subsp. aureus ST228/18412 (MRSA)
KEGG pathway sauv00061
Organism: Staphylococcus aureus subsp. aureus ST228/18412 (MRSA) (Prokaryotes > Bacteria > Bacilli > Staphylococcus)
The steps and any description are KEGG's general ones. This genome's genes are matched to them by orthology.
Class: Metabolism > Lipid metabolism

Fatty acid biosynthesis, initiation (module M00082, complete in this genome):
(1) Acetyl-CoA <=> Malonyl-CoA. ATP + Acetyl-CoA + HCO3- <=> ADP + Orthophosphate + Malonyl-CoA (R00742, EC 6.4.1.2). Catalysed by acetyl-CoA carboxylase, biotin carboxylase subunit: accC (SAI7S6_1011100), SAI7S6_1011690; acetyl-CoA carboxylase carboxyl transferase subunit alpha: accA (SAI7S6_1012410); acetyl-CoA carboxylase carboxyl transferase subunit beta: accD (SAI7S6_1012420); acetyl-CoA carboxylase biotin carboxyl carrier protein: accB (SAI7S6_1011110).
(2) Malonyl-CoA => Malonyl-[acyl-carrier protein]. Malonyl-CoA + Acyl-carrier protein <=> CoA + Malonyl-[acyl-carrier protein] (R01626, EC 2.3.1.39). Catalysed by [acyl-carrier-protein] S-malonyltransferase: fabD (SAI7S6_1008780).
(3) From the substrate of step 1: Acetyl-CoA => Acetyl-[acyl-carrier protein]. Reaction R01624. No gene is listed for this step.
(4) Acetyl-[acyl-carrier protein] + Malonyl-[acyl-carrier protein] => Acetoacetyl-[acp]. Acetyl-[acyl-carrier protein] + Malonyl-[acyl-carrier protein] <=> Acetoacetyl-[acp] + CO2 + Acyl-carrier protein (R04355, EC 2.3.1.179). Catalysed by 3-oxoacyl-[acyl-carrier-protein] synthase II: fabF (SAI7S6_1006910).
  Alternative to steps 3-4: Acetyl-CoA + Malonyl-[acyl-carrier protein] => Acetoacetyl-[acp]. Acetyl-CoA + Malonyl-[acyl-carrier protein] <=> Acetoacetyl-[acp] + CoA + CO2 (R10707, EC 2.3.1.180). Catalysed by 3-oxoacyl-[acyl-carrier-protein] synthase III: fabH (SAI7S6_1006900).

Further reactions:
  Acetoacetyl-[acp] <=> (3R)-3-Hydroxybutanoyl-[acyl-carrier protein]. (3R)-3-Hydroxybutanoyl-[acyl-carrier protein] + NADP+ <=> Acetoacetyl-[acp] + NADPH + H+ (R04533, EC 1.1.1.100). Catalysed by 3-oxoacyl-[acyl-carrier protein] reductase: fabG (SAI7S6_1008790), SAI7S6_1009210.
  But-2-enoyl-[acyl-carrier protein] <=> Butyryl-[acp]. Butyryl-[acp] + NAD+ <=> But-2-enoyl-[acyl-carrier protein] + NADH + H+ (R04429, EC 1.3.1.9). Catalysed by enoyl-[acyl-carrier protein] reductase I: fabI (SAI7S6_1007140).
  But-2-enoyl-[acyl-carrier protein] <=> Butyryl-[acp]. Butyryl-[acp] + NADP+ <=> But-2-enoyl-[acyl-carrier protein] + NADPH + H+ (R04430, EC 1.3.1.10). Catalysed by enoyl-[acyl-carrier protein] reductase I: fabI.
  Butyryl-[acp] + Malonyl-[acyl-carrier protein] => 3-Oxohexanoyl-[acp]. Butyryl-[acp] + Malonyl-[acyl-carrier protein] <=> 3-Oxohexanoyl-[acp] + CO2 + Acyl-carrier protein (R04952, EC 2.3.1.179). Catalysed by 3-oxoacyl-[acyl-carrier-protein] synthase II: fabF.
  3-Oxohexanoyl-[acp] <=> (3R)-3-Hydroxyhexanoyl-[acyl-carrier protein]. (3R)-3-Hydroxyhexanoyl-[acyl-carrier protein] + NADP+ <=> 3-Oxohexanoyl-[acp] + NADPH + H+ (R04953, EC 1.1.1.100). Catalysed by 3-oxoacyl-[acyl-carrier protein] reductase: fabG, SAI7S6_1009210.
  trans-Hex-2-enoyl-[acp] <=> Hexanoyl-[acp]. Hexanoyl-[acp] + NAD+ <=> trans-Hex-2-enoyl-[acp] + NADH + H+ (R04955, EC 1.3.1.9). Catalysed by enoyl-[acyl-carrier protein] reductase I: fabI.
  trans-Hex-2-enoyl-[acp] <=> Hexanoyl-[acp]. Hexanoyl-[acp] + NADP+ <=> trans-Hex-2-enoyl-[acp] + NADPH + H+ (R04956, EC 1.3.1.10). Catalysed by enoyl-[acyl-carrier protein] reductase I: fabI.
  Hexanoyl-[acp] + Malonyl-[acyl-carrier protein] => 3-Oxooctanoyl-[acp]. Hexanoyl-[acp] + Malonyl-[acyl-carrier protein] <=> 3-Oxooctanoyl-[acp] + CO2 + Acyl-carrier protein (R04957, EC 2.3.1.179). Catalysed by 3-oxoacyl-[acyl-carrier-protein] synthase II: fabF.
  3-Oxooctanoyl-[acp] <=> (3R)-3-Hydroxyoctanoyl-[acyl-carrier protein]. (3R)-3-Hydroxyoctanoyl-[acyl-carrier protein] + NADP+ <=> 3-Oxooctanoyl-[acp] + NADPH + H+ (R04536, EC 1.1.1.100). Catalysed by 3-oxoacyl-[acyl-carrier protein] reductase: fabG, SAI7S6_1009210.
  trans-Oct-2-enoyl-[acp] <=> Octanoyl-[acp]. Octanoyl-[acp] + NAD+ <=> trans-Oct-2-enoyl-[acp] + NADH + H+ (R04958, EC 1.3.1.9). Catalysed by enoyl-[acyl-carrier protein] reductase I: fabI.
  trans-Oct-2-enoyl-[acp] <=> Octanoyl-[acp]. Octanoyl-[acp] + NADP+ <=> trans-Oct-2-enoyl-[acp] + NADPH + H+ (R04959, EC 1.3.1.10). Catalysed by enoyl-[acyl-carrier protein] reductase I: fabI.
  Octanoyl-[acp] + Malonyl-[acyl-carrier protein] => 3-Oxodecanoyl-[acp]. Octanoyl-[acp] + Malonyl-[acyl-carrier protein] <=> 3-Oxodecanoyl-[acp] + CO2 + Acyl-carrier protein (R04960, EC 2.3.1.179). Catalysed by 3-oxoacyl-[acyl-carrier-protein] synthase II: fabF.
  3-Oxodecanoyl-[acp] <=> (3R)-3-Hydroxydecanoyl-[acyl-carrier protein]. (3R)-3-Hydroxydecanoyl-[acyl-carrier protein] + NADP+ <=> 3-Oxodecanoyl-[acp] + NADPH (R04534, EC 1.1.1.100). Catalysed by 3-oxoacyl-[acyl-carrier protein] reductase: fabG, SAI7S6_1009210.
  trans-Dec-2-enoyl-[acp] <=> Decanoyl-[acp]. Decanoyl-[acp] + NAD+ <=> trans-Dec-2-enoyl-[acp] + NADH + H+ (R04961, EC 1.3.1.9). Catalysed by enoyl-[acyl-carrier protein] reductase I: fabI.
  trans-Dec-2-enoyl-[acp] <=> Decanoyl-[acp]. Decanoyl-[acp] + NADP+ <=> trans-Dec-2-enoyl-[acp] + NADPH + H+ (R04962, EC 1.3.1.10). Catalysed by enoyl-[acyl-carrier protein] reductase I: fabI.
  Decanoyl-[acp] + Malonyl-[acyl-carrier protein] => 3-Oxododecanoyl-[acp]. Decanoyl-[acp] + Malonyl-[acyl-carrier protein] <=> 3-Oxododecanoyl-[acp] + CO2 + Acyl-carrier protein (R04963, EC 2.3.1.179). Catalysed by 3-oxoacyl-[acyl-carrier-protein] synthase II: fabF.
  3-Oxododecanoyl-[acp] <=> (3R)-3-Hydroxydodecanoyl-[acyl-carrier protein]. (3R)-3-Hydroxydodecanoyl-[acyl-carrier protein] + NADP+ <=> 3-Oxododecanoyl-[acp] + NADPH + H+ (R04964, EC 1.1.1.100). Catalysed by 3-oxoacyl-[acyl-carrier protein] reductase: fabG, SAI7S6_1009210.
  trans-Dodec-2-enoyl-[acp] <=> Dodecanoyl-[acyl-carrier protein]. Dodecanoyl-[acyl-carrier protein] + NAD+ <=> trans-Dodec-2-enoyl-[acp] + NADH + H+ (R04724, EC 1.3.1.9). Catalysed by enoyl-[acyl-carrier protein] reductase I: fabI.
  trans-Dodec-2-enoyl-[acp] <=> Dodecanoyl-[acyl-carrier protein]. Dodecanoyl-[acyl-carrier protein] + NADP+ <=> trans-Dodec-2-enoyl-[acp] + NADPH + H+ (R04725, EC 1.3.1.10). Catalysed by enoyl-[acyl-carrier protein] reductase I: fabI.
  Dodecanoyl-[acyl-carrier protein] + Malonyl-[acyl-carrier protein] => 3-Oxotetradecanoyl-[acp]. Dodecanoyl-[acyl-carrier protein] + Malonyl-[acyl-carrier protein] <=> 3-Oxotetradecanoyl-[acp] + CO2 + Acyl-carrier protein (R04726, EC 2.3.1.179). Catalysed by 3-oxoacyl-[acyl-carrier-protein] synthase II: fabF.
  3-Oxotetradecanoyl-[acp] <=> (3R)-3-Hydroxytetradecanoyl-[acyl-carrier protein]. (3R)-3-Hydroxytetradecanoyl-[acyl-carrier protein] + NADP+ <=> 3-Oxotetradecanoyl-[acp] + NADPH + H+ (R04566, EC 1.1.1.100). Catalysed by 3-oxoacyl-[acyl-carrier protein] reductase: fabG, SAI7S6_1009210.
  trans-Tetradec-2-enoyl-[acp] <=> Tetradecanoyl-[acp]. Tetradecanoyl-[acp] + NAD+ <=> trans-Tetradec-2-enoyl-[acp] + NADH + H+ (R04966, EC 1.3.1.9). Catalysed by enoyl-[acyl-carrier protein] reductase I: fabI.
  trans-Tetradec-2-enoyl-[acp] <=> Tetradecanoyl-[acp]. Tetradecanoyl-[acp] + NADP+ <=> trans-Tetradec-2-enoyl-[acp] + NADPH + H+ (R04967, EC 1.3.1.10). Catalysed by enoyl-[acyl-carrier protein] reductase I: fabI.
  Tetradecanoyl-[acp] + Malonyl-[acyl-carrier protein] => 3-Oxohexadecanoyl-[acp]. Tetradecanoyl-[acp] + Malonyl-[acyl-carrier protein] <=> 3-Oxohexadecanoyl-[acp] + CO2 + Acyl-carrier protein (R04968, EC 2.3.1.179). Catalysed by 3-oxoacyl-[acyl-carrier-protein] synthase II: fabF.
  3-Oxohexadecanoyl-[acp] <=> (3R)-3-Hydroxypalmitoyl-[acyl-carrier protein]. (3R)-3-Hydroxypalmitoyl-[acyl-carrier protein] + NADP+ <=> 3-Oxohexadecanoyl-[acp] + NADPH + H+ (R04543, EC 1.1.1.100). Catalysed by 3-oxoacyl-[acyl-carrier protein] reductase: fabG, SAI7S6_1009210.
  trans-Hexadec-2-enoyl-[acp] <=> Hexadecanoyl-[acp]. Hexadecanoyl-[acp] + NAD+ <=> trans-Hexadec-2-enoyl-[acp] + NADH + H+ (R04969, EC 1.3.1.9). Catalysed by enoyl-[acyl-carrier protein] reductase I: fabI.
  trans-Hexadec-2-enoyl-[acp] <=> Hexadecanoyl-[acp]. Hexadecanoyl-[acp] + NADP+ <=> trans-Hexadec-2-enoyl-[acp] + NADPH + H+ (R04970, EC 1.3.1.10). Catalysed by enoyl-[acyl-carrier protein] reductase I: fabI.
  Hexadecanoic acid => Palmitoyl-CoA. ATP + Hexadecanoic acid + CoA <=> AMP + Palmitoyl-CoA + Diphosphate (R01280, EC 6.2.1.3). Catalysed by long-chain-fatty-acid---CoA ligase: SAI7S6_1001790.
  Acyl-[acyl-carrier protein] + Malonyl-[acyl-carrier protein] => 3-Oxoacyl-[acyl-carrier protein]. Acyl-[acyl-carrier protein] + Malonyl-[acyl-carrier protein] <=> 3-Oxoacyl-[acyl-carrier protein] + CO2 + Acyl-carrier protein (R02768, EC 2.3.1.179). Catalysed by 3-oxoacyl-[acyl-carrier-protein] synthase II: fabF.
  3-Oxoacyl-[acyl-carrier protein] <=> (3R)-3-Hydroxyacyl-[acyl-carrier protein]. (3R)-3-Hydroxyacyl-[acyl-carrier protein] + NADP+ <=> 3-Oxoacyl-[acyl-carrier protein] + NADPH + H+ (R02767, EC 1.1.1.100). Catalysed by 3-oxoacyl-[acyl-carrier protein] reductase: fabG, SAI7S6_1009210.
  trans-2,3-Dehydroacyl-[acyl-carrier protein] <=> Acyl-[acyl-carrier protein]. Acyl-[acyl-carrier protein] + NAD+ <=> trans-2,3-Dehydroacyl-[acyl-carrier protein] + NADH + H+ (R01403, EC 1.3.1.9). Catalysed by enoyl-[acyl-carrier protein] reductase I: fabI.
  trans-2,3-Dehydroacyl-[acyl-carrier protein] <=> Acyl-[acyl-carrier protein]. Acyl-[acyl-carrier protein] + NADP+ <=> trans-2,3-Dehydroacyl-[acyl-carrier protein] + NADPH + H+ (R01404, EC 1.3.1.10). Catalysed by enoyl-[acyl-carrier protein] reductase I: fabI.
  Hexadecanoyl-[acp] + Malonyl-[acyl-carrier protein] => 3-Oxostearoyl-[acp]. Hexadecanoyl-[acp] + Malonyl-[acyl-carrier protein] <=> 3-Oxostearoyl-[acp] + Acyl-carrier protein + CO2 (R07762, EC 2.3.1.179). Catalysed by 3-oxoacyl-[acyl-carrier-protein] synthase II: fabF.
  3-Oxostearoyl-[acp] <=> (3R)-3-Hydroxyoctadecanoyl-[acyl-carrier protein]. 3-Oxostearoyl-[acp] + NADPH + H+ <=> (3R)-3-Hydroxyoctadecanoyl-[acyl-carrier protein] + NADP+ (R07763, EC 1.1.1.100). Catalysed by 3-oxoacyl-[acyl-carrier protein] reductase: fabG, SAI7S6_1009210.
  (2E)-Octadecenoyl-[acp] <=> Octadecanoyl-[acyl-carrier protein]. (2E)-Octadecenoyl-[acp] + NADH + H+ <=> Octadecanoyl-[acyl-carrier protein] + NAD+ (R07765, EC 1.3.1.9). Catalysed by enoyl-[acyl-carrier protein] reductase I: fabI.
  Long-chain fatty acid => Long-chain acyl-CoA. ATP + Long-chain fatty acid + CoA <=> AMP + Diphosphate + Long-chain acyl-CoA (R00390, EC 6.2.1.3). Catalysed by long-chain-fatty-acid---CoA ligase: SAI7S6_1001790.

Compounds on the reference map, across all species:
Acetyl-CoA; Malonyl-CoA; Palmitoyl-CoA; Acyl-[acyl-carrier protein]; Acyl-carrier protein; Hexadecanoic acid; Malonate; Long-chain fatty acid; 3-Oxoacyl-[acyl-carrier protein]; trans-2,3-Dehydroacyl-[acyl-carrier protein]; (9Z)-Octadecenoic acid; Oleoyl-[acyl-carrier protein]; Malonyl-[acyl-carrier protein]; (3R)-3-Hydroxyacyl-[acyl-carrier protein]; Octadecanoic acid; Decanoic acid; Dodecanoic acid; Long-chain acyl-CoA; Acetyl-[acyl-carrier protein]; Octadecanoyl-[acyl-carrier protein]; cis-Dec-3-enoyl-[acp]; But-2-enoyl-[acyl-carrier protein]; (3R)-3-Hydroxybutanoyl-[acyl-carrier protein]; (3R)-3-Hydroxydecanoyl-[acyl-carrier protein]; (3R)-3-Hydroxyoctanoyl-[acyl-carrier protein]; (3R)-3-Hydroxypalmitoyl-[acyl-carrier protein]; (3R)-3-Hydroxytetradecanoyl-[acyl-carrier protein]; Dodecanoyl-[acyl-carrier protein]; Acetoacetyl-[acp]; Butyryl-[acp]; 3-Oxohexanoyl-[acp]; (3R)-3-Hydroxyhexanoyl-[acyl-carrier protein]; trans-Hex-2-enoyl-[acp]; Hexanoyl-[acp]; 3-Oxooctanoyl-[acp]; trans-Oct-2-enoyl-[acp]; Octanoyl-[acp]; 3-Oxodecanoyl-[acp]; trans-Dec-2-enoyl-[acp]; Decanoyl-[acp]; 3-Oxododecanoyl-[acp]; (3R)-3-Hydroxydodecanoyl-[acyl-carrier protein]; trans-Dodec-2-enoyl-[acp]; 3-Oxotetradecanoyl-[acp]; trans-Tetradec-2-enoyl-[acp]; Tetradecanoyl-[acp]; 3-Oxohexadecanoyl-[acp]; trans-Hexadec-2-enoyl-[acp]; Hexadecanoyl-[acp]; Octanoic acid; Tetradecanoic acid; (9Z)-Hexadecenoic acid; 3-Oxostearoyl-[acp]; (3R)-3-Hydroxyoctadecanoyl-[acyl-carrier protein]; (2E)-Octadecenoyl-[acp]; Hexadecenoyl-[acyl-carrier protein]; Long-chain acyl-[acyl-carrier protein]; n-7 Unsaturated acyl-[acyl-carrier protein]

Modules complete in this genome:
  beta-Oxidation, acyl-CoA synthesis (M00086)
  Fatty acid biosynthesis, initiation (M00082)

Related pathways:
  Citrate cycle (TCA cycle); Fatty acid degradation; beta-Alanine metabolism; Glycerolipid metabolism; Glycerophospholipid metabolism; Pyruvate metabolism; Lipoic acid metabolism
